382_genome (pavan-kumar-s/community_modelling): (S)-propane-1,2-diol degradation
Organism: an organism or community that the file does not name
22 reactions and 17 genes.

1. Ethanol:NAD+ oxidoreductase (rxn00543_c0), EC 1.1.1.1
   NAD + Ethanol ⇌ H+ + NADH + Acetaldehyde  (cytosol)
   Genes: NODE_1_81188_80187

2. propanoyl-CoA:phosphate propanoyltransferase (rxn00670_c0), EC 2.3.1.222
   Phosphate + Propionyl-CoA ⇌ CoA + Propionyl phosphate  (cytosol)
   Genes: NODE_1_958212_960353 or NODE_1_1093736_1092750

3. Glycerol:NAD+ oxidoreductase (rxn00763_c0), EC 1.1.1.1
   NAD + Glycerol ⇌ H+ + NADH + D-Glyceraldehyde  (cytosol)
   Genes: NODE_1_81188_80187 or NODE_1_350807_349956 or NODE_1_3610190_3609360 or NODE_1_1691403_1692242

4. Retinol:NAD+ oxidoreductase (rxn01530_c0), EC 1.1.1.105
   NAD + Retinol ⇌ H+ + NADH + Retinal  (cytosol)
   Genes: NODE_1_3810557_3809751 or NODE_1_81188_80187

5. Propane-1,2-diol hydro-lyase (rxn01709_c0), EC 4.2.1.28
   1,2-Propanediol → H2O + Propanal  (cytosol)
   Genes: NODE_1_603565_605226 and NODE_1_605922_606437 and NODE_1_605239_605904 and (NODE_1_2729332_2731611 or NODE_3_80144_77748)

6. Propane-1,3-diol:NAD+ 1-oxidoreductase (rxn01710_c0), EC 1.1.1.1
   H+ + NADH + Propanal ⇌ NAD + Optal  (cytosol)
   Genes: NODE_1_81188_80187 or NODE_1_2307290_2306157 or NODE_1_1412521_1411376 or NODE_1_1089688_1088564

7. Phenylethylalcohol:NAD+ oxidoreductase (rxn01902_c0), EC 1.1.1.1
   NAD + 2-phenylethanol ⇌ H+ + NADH + alpha-Tolualdehyde  (cytosol)
   Genes: NODE_1_81188_80187

8. ATP:branched-chain-fatty-acid 1-phosphotransferase (rxn02812_c0), EC 2.7.2.7, 2.7.2.1, 2.7.2.15, 2.7.2.14
   H+ + ATP + Isobutyrate ⇌ ADP + 2-Methylpropionyl phosphate  (cytosol)
   Genes: NODE_1_956935_958134 or NODE_1_1814468_1813263

9. 4-Hydroxyphenylethanol:NAD+ oxidoreductase (rxn02996_c0), EC 1.1.1.1
   NAD + Tyrosol ⇌ H+ + NADH + 4-Hydroxyphenylacetaldehyde  (cytosol)
   Genes: NODE_1_81188_80187

10. rxn03282 (rxn03282_c0), EC 1.1.1.1
   NAD + 5beta-Cholestane-3alpha,7alpha,26-triol ⇌ H+ + NADH + 3alpha,7alpha-Dihydroxy-5beta-cholestan-26-al  (cytosol)
   Genes: NODE_1_81188_80187

11. 3,4-Dihydroxyphenylethyleneglycol:NAD+ oxidoreductase (rxn03333_c0), EC 1.1.1.1
   NAD + 3,4-Dihydroxyphenylethyleneglycol ⇌ H+ + NADH + 3,4-Dihydroxymandelaldehyde  (cytosol)
   Genes: NODE_1_81188_80187

12. 3-Methylbutanol:NAD(P) oxidoreductase (rxn03955_c0), EC 1.1.1.1
   NAD + Isoamyl alcohol ⇌ H+ + NADH + 3-Methylbutanal  (cytosol)
   Genes: NODE_1_81188_80187

13. 1-hydroxymethylnaphthalene:NAD+ oxidoreductase (rxn04726_c0), EC 1.1.1.1
   NAD + 1-Naphthalenemethanol ⇌ H+ + NADH + 1-Naphthaldehyde  (cytosol)
   Genes: NODE_1_81188_80187

14. (2-naphthyl)methanol:NAD+ oxidoreductase (rxn04736_c0), EC 1.1.1.1
   NAD + (2-Naphthyl)methanol ⇌ H+ + NADH + 2-Naphthaldehyde  (cytosol)
   Genes: NODE_1_81188_80187

15. Trichloroethanol:NAD+ oxidoreductase (rxn04908_c0), EC 1.1.1.1
   H+ + NADH + Chloral hydrate → H2O + NAD + Trichloroethanol  (cytosol)
   Genes: NODE_1_81188_80187

16. alcophosphamide:NAD+ oxidoreductase (rxn11809_c0), EC 1.1.1.1
   H+ + NADH + Aldophosphamide ⇌ NAD + Alcophosphamide  (cytosol)
   Genes: NODE_1_81188_80187

17. 2-phenyl-1,3-propanediol monocarbamate:NAD+ oxidoreductase (rxn11834_c0), EC 1.1.1.1
   NAD + 2-Phenyl-1,3-propanediol monocarbamate ⇌ H+ + NADH + 3-Carbamoyl-2-phenylpropionaldehyde  (cytosol)
   Genes: NODE_1_81188_80187

18. 4-hydroxy-5-phenyltetrahydro-1,3-oxazin-2-one:NAD+ oxidoreductase (rxn11838_c0), EC 1.1.1.1
   NAD + 4-Hydroxy-5-phenyltetrahydro-1,3-oxazin-2-one ⇌ H+ + NADH + 5-Phenyl-1,3-oxazinane-2,4-dione  (cytosol)
   Genes: NODE_1_81188_80187

19. trans-3-Chloro-2-propene-1-ol:NAD+ oxidoreductase (rxn14054_c0), EC 1.1.1.1
   NAD + trans-3-Chloro-2-propene-1-ol ⇌ H+ + NADH + 3-Chloroallyl aldehyde  (cytosol)
   Genes: NODE_1_81188_80187

20. cis-3-Chloro-2-propene-1-ol:NAD+ oxidoreductase (rxn14089_c0), EC 1.1.1.1
   NAD + cis-3-Chloro-2-propene-1-ol ⇌ H+ + NADH + cis-3-Chloroallyl aldehyde  (cytosol)
   Genes: NODE_1_81188_80187

21. propane-1,2-diol hydro-lyase (rxn15324_c0), EC 4.2.1.28
   (R)-1,2-Propanediol → H2O + Propanal  (cytosol)
   Genes: NODE_1_603565_605226 and NODE_1_605922_606437 and NODE_1_605239_605904 and (NODE_1_2729332_2731611 or NODE_3_80144_77748)

22. propane-1,2-diol hydro-lyase (rxn15325_c0), EC 4.2.1.28
   (2S)-propane-1,2-diol → H2O + Propanal  (cytosol)
   Genes: NODE_1_603565_605226 and NODE_1_605922_606437 and NODE_1_605239_605904 and (NODE_1_2729332_2731611 or NODE_3_80144_77748)